AGORA2 Escherichia coli C 34666: Transport, periplasmatic (part 6 of 6)
Organism: Escherichia coli C 34666
1165 reactions.

- SCH 57871 Glucuronide [extracellular space] <-> SCH 57871 Glucuronide [periplasm]. SCH 57871 Glucuronide diffusion extracellular to periplasm, no gene assigned.
- proton [periplasm] + SCH 57871 Glucuronide [periplasm] -> proton [cytosol] + SCH 57871 Glucuronide [cytosol]. Glucuronate transport in via proton symport SCH 57871 Glucuronide, periplasmatic, no gene assigned.
- SCH 57871 [cytosol] -> SCH 57871 [periplasm]. beta-glucuronidase reaction product export SCH 57871, periplasmatic, no gene assigned.
- SCH 57871 [extracellular space] <-> SCH 57871 [periplasm]. SCH 57871 diffusion extracellular to periplasm, no gene assigned.
- selenite [extracellular space] <-> selenite [periplasm]. selenite diffusion extracellular to periplasm, no gene assigned.
- selenate [extracellular space] <-> selenate [periplasm]. selenate diffusion extracellular to periplasm, no gene assigned.
- D-serine [extracellular space] <-> D-serine [periplasm]. D-serine diffusion extracellular to periplasm, no gene assigned.
- proton [periplasm] + D-serine [periplasm] <-> proton [cytosol] + D-serine [cytosol]. d_Serine transport via proton symport, periplasmatic, no gene assigned.
- L-serine [extracellular space] <-> L-serine [periplasm]. L-serine diffusion extracellular to periplasm, no gene assigned.
- proton [periplasm] + L-serine [periplasm] -> proton [cytosol] + L-serine [cytosol]. Major Facilitator (Mfs) Tcdb:2.A.18.8.1, periplasmatic, no gene assigned.
- L-serine [periplasm] <-> L-serine [cytosol]. Major Facilitator (Mfs) Tcdb:2.A.1.44.1, periplasmatic, no gene assigned.
- Nw 1689 Acyl Glucuronide [extracellular space] <-> Nw 1689 Acyl Glucuronide [periplasm]. Nw 1689 Acyl Glucuronide diffusion extracellular to periplasm, no gene assigned.
- proton [periplasm] + Nw 1689 Acyl Glucuronide [periplasm] -> proton [cytosol] + Nw 1689 Acyl Glucuronide [cytosol]. Glucuronate transport in via proton symport Nw 1689 Acyl Glucuronide, periplasmatic, no gene assigned.
- Nw 1689 (N-Dealkylated Safinamide) [cytosol] -> Nw 1689 (N-Dealkylated Safinamide) [periplasm]. beta-glucuronidase reaction product export Nw 1689 (N-Dealkylated Safinamide), periplasmatic, no gene assigned.
- Nw 1689 (N-Dealkylated Safinamide) [extracellular space] <-> Nw 1689 (N-Dealkylated Safinamide) [periplasm]. Nw 1689 (N-Dealkylated Safinamide) diffusion extracellular to periplasm, no gene assigned.
- Sulfathiazole Glucuronide [extracellular space] <-> Sulfathiazole Glucuronide [periplasm]. Sulfathiazole Glucuronide diffusion extracellular to periplasm, no gene assigned.
- proton [periplasm] + Sulfathiazole Glucuronide [periplasm] -> proton [cytosol] + Sulfathiazole Glucuronide [cytosol]. Glucuronate transport in via proton symport Sulfathiazole Glucuronide, periplasmatic, no gene assigned.
- Sulfathiazole [cytosol] -> Sulfathiazole [periplasm]. beta-glucuronidase reaction product export Sulfathiazole, periplasmatic, no gene assigned.
- Sulfathiazole [extracellular space] <-> Sulfathiazole [periplasm]. Sulfathiazole diffusion extracellular to periplasm, no gene assigned.
- Siroheme [extracellular space] <-> Siroheme [periplasm]. Siroheme diffusion extracellular to periplasm, no gene assigned.
- ATP [cytosol] + Water [cytosol] + Siroheme [periplasm] -> ADP [cytosol] + proton [cytosol] + hydrogenphosphate [cytosol] + Siroheme [cytosol]. Siroheme transport via ABC system, periplasmatic, no gene assigned.
- simvastatin-acyl-glucuronide [extracellular space] <-> simvastatin-acyl-glucuronide [periplasm]. simvastatin-acyl-glucuronide diffusion extracellular to periplasm, no gene assigned.
- proton [periplasm] + simvastatin-acyl-glucuronide [periplasm] -> proton [cytosol] + simvastatin-acyl-glucuronide [cytosol]. Glucuronate transport in via proton symport simvastatin-acyl-glucuronide, periplasmatic, no gene assigned.
- 2-Sulfamoylacetylphenol Glucuronide [extracellular space] <-> 2-Sulfamoylacetylphenol Glucuronide [periplasm]. 2-Sulfamoylacetylphenol Glucuronide diffusion extracellular to periplasm, no gene assigned.
- proton [periplasm] + 2-Sulfamoylacetylphenol Glucuronide [periplasm] -> proton [cytosol] + 2-Sulfamoylacetylphenol Glucuronide [cytosol]. Glucuronate transport in via proton symport 2-Sulfamoylacetylphenol Glucuronide, periplasmatic, no gene assigned.
- 2-Sulfamoylacetylphenol [cytosol] -> 2-Sulfamoylacetylphenol [periplasm]. beta-glucuronidase reaction product export 2-Sulfamoylacetylphenol, periplasmatic, no gene assigned.
- 2-Sulfamoylacetylphenol [extracellular space] <-> 2-Sulfamoylacetylphenol [periplasm]. 2-Sulfamoylacetylphenol diffusion extracellular to periplasm, no gene assigned.
- simvastatin dihydroxy acid form [cytosol] -> simvastatin dihydroxy acid form [periplasm]. beta-glucuronidase reaction product export simvastatin dihydroxy acid form, periplasmatic, no gene assigned.
- simvastatin dihydroxy acid form [extracellular space] <-> simvastatin dihydroxy acid form [periplasm]. simvastatin dihydroxy acid form diffusion extracellular to periplasm, no gene assigned.
- SN38 glucuronide [extracellular space] <-> SN38 glucuronide [periplasm]. SN38 glucuronide diffusion extracellular to periplasm, no gene assigned.
- proton [periplasm] + SN38 glucuronide [periplasm] -> proton [cytosol] + SN38 glucuronide [cytosol]. Glucuronate transport in via proton symport SN38 glucuronide, periplasmatic, no gene assigned.
- SN-38 [cytosol] -> SN-38 [periplasm]. beta-glucuronidase reaction product export SN-38 (active metabolite of irinotecan), periplasmatic, no gene assigned.
- SN-38 [extracellular space] <-> SN-38 [periplasm]. SN-38 diffusion extracellular to periplasm, no gene assigned.
- sulfate [extracellular space] <-> sulfate [periplasm]. sulfate diffusion extracellular to periplasm, no gene assigned.
- proton [periplasm] + sulfate [periplasm] <-> proton [cytosol] + sulfate [cytosol]. sulfate transport in via proton symport, periplasmatic, no gene assigned.
- ATP [cytosol] + Water [cytosol] + sulfate [periplasm] -> ADP [cytosol] + proton [cytosol] + hydrogenphosphate [cytosol] + sulfate [cytosol]. sulfate transport via ABC system, periplasmatic (EC 3.6.3.25), no gene assigned.
- Spermidine [extracellular space] <-> Spermidine [periplasm]. Spermidine diffusion extracellular to periplasm, no gene assigned.
- ATP [cytosol] + Water [cytosol] + Spermidine [periplasm] -> ADP [cytosol] + proton [cytosol] + hydrogenphosphate [cytosol] + Spermidine [cytosol]. spermidine transport via ABC system, periplasmatic (EC 3.6.3.31), no gene assigned.
- Sulfinpyrazone Glucuronide [extracellular space] <-> Sulfinpyrazone Glucuronide [periplasm]. Sulfinpyrazone Glucuronide diffusion extracellular to periplasm, no gene assigned.
- proton [periplasm] + Sulfinpyrazone Glucuronide [periplasm] -> proton [cytosol] + Sulfinpyrazone Glucuronide [cytosol]. Glucuronate transport in via proton symport Sulfinpyrazone Glucuronide, periplasmatic, no gene assigned.
- Sulfinpyrazone Sulfone Glucuronide [extracellular space] <-> Sulfinpyrazone Sulfone Glucuronide [periplasm]. Sulfinpyrazone Sulfone Glucuronide diffusion extracellular to periplasm, no gene assigned.
- proton [periplasm] + Sulfinpyrazone Sulfone Glucuronide [periplasm] -> proton [cytosol] + Sulfinpyrazone Sulfone Glucuronide [cytosol]. Glucuronate transport in via proton symport Sulfinpyrazone Sulfone Glucuronide, periplasmatic, no gene assigned.
- Sulfinpyrazone Sulfone [cytosol] -> Sulfinpyrazone Sulfone [periplasm]. beta-glucuronidase reaction product export Sulfinpyrazone Sulfone, periplasmatic, no gene assigned.
- Sulfinpyrazone Sulfone [extracellular space] <-> Sulfinpyrazone Sulfone [periplasm]. Sulfinpyrazone Sulfone diffusion extracellular to periplasm, no gene assigned.
- Sulfinpyrazone [cytosol] -> Sulfinpyrazone [periplasm]. beta-glucuronidase reaction product export Sulfinpyrazone, periplasmatic, no gene assigned.
- Sulfinpyrazone [extracellular space] <-> Sulfinpyrazone [periplasm]. Sulfinpyrazone diffusion extracellular to periplasm, no gene assigned.
- Sitagliptin M3 (Ether Glucuronide Conjugate Of A Hydroxylated Derivative) [extracellular space] <-> Sitagliptin M3 (Ether Glucuronide Conjugate Of A Hydroxylated Derivative) [periplasm]. Sitagliptin M3 (Ether Glucuronide Conjugate Of A Hydroxylated Derivative) diffusion extracellular to periplasm, no gene assigned.
- proton [periplasm] + Sitagliptin M3 (Ether Glucuronide Conjugate Of A Hydroxylated Derivative) [periplasm] -> proton [cytosol] + Sitagliptin M3 (Ether Glucuronide Conjugate Of A Hydroxylated Derivative) [cytosol]. Glucuronate transport in via proton symport Sitagliptin M3 (Ether Glucuronide Conjugate Of A Hydroxylated Derivative), periplasm... <Preview truncated at 128 characters>, no gene assigned.
- Sitagliptin M4 (N-Carbomyl Glucuronide Conjugate) [extracellular space] <-> Sitagliptin M4 (N-Carbomyl Glucuronide Conjugate) [periplasm]. Sitagliptin M4 (N-Carbomyl Glucuronide Conjugate) diffusion extracellular to periplasm, no gene assigned.
- proton [periplasm] + Sitagliptin M4 (N-Carbomyl Glucuronide Conjugate) [periplasm] -> proton [cytosol] + Sitagliptin M4 (N-Carbomyl Glucuronide Conjugate) [cytosol]. Glucuronate transport in via proton symport Sitagliptin M4 (N-Carbomyl Glucuronide Conjugate), periplasmatic, no gene assigned.
- Sitagliptin [cytosol] -> Sitagliptin [periplasm]. beta-glucuronidase reaction product export Sitagliptin, periplasmatic, no gene assigned.
- Sitagliptin [extracellular space] <-> Sitagliptin [periplasm]. Sitagliptin diffusion extracellular to periplasm, no gene assigned.
- Stachyose [extracellular space] <-> Stachyose [periplasm]. Stachyose diffusion extracellular to periplasm, no gene assigned.
- ATP [cytosol] + Water [cytosol] + Stachyose [periplasm] -> ADP [cytosol] + proton [cytosol] + hydrogenphosphate [cytosol] + Stachyose [cytosol]. stachyose transport via ABC system (import), periplasmatic, no gene assigned.
- Sucrose [extracellular space] <-> Sucrose [periplasm]. Sucrose diffusion extracellular to periplasm, no gene assigned.
- Phosphoenolpyruvate [cytosol] + Sucrose [periplasm] -> Pyruvate [cytosol] + Sucrose 6-phosphate [cytosol]. sucrose transport via PEP:Pyr PTS, periplasmatic, no gene assigned.
- sulfoacetate [extracellular space] <-> sulfoacetate [periplasm]. sulfoacetate diffusion extracellular to periplasm, no gene assigned.
- ATP [cytosol] + Water [cytosol] + sulfoacetate [periplasm] -> ADP [cytosol] + proton [cytosol] + hydrogenphosphate [cytosol] + sulfoacetate [cytosol]. sulfoacetate transport via ABC system, periplasmatic, no gene assigned.
- S-4-Hydroxywarfarin Glucuronate [extracellular space] <-> S-4-Hydroxywarfarin Glucuronate [periplasm]. S-4-Hydroxywarfarin Glucuronate diffusion extracellular to periplasm, no gene assigned.
- S-4-Hydroxywarfarin Glucuronate [periplasm] + proton [periplasm] -> S-4-Hydroxywarfarin Glucuronate [cytosol] + proton [cytosol]. Glucuronate transport in via proton symport S-4-Hydroxywarfarin Glucuronate, periplasmatic, no gene assigned.
- S-4-Hydroxywarfarin [cytosol] -> S-4-Hydroxywarfarin [periplasm]. beta-glucuronidase reaction product export S-4-Hydroxywarfarin, periplasmatic, no gene assigned.
- S-4-Hydroxywarfarin [extracellular space] <-> S-4-Hydroxywarfarin [periplasm]. S-4-Hydroxywarfarin diffusion extracellular to periplasm, no gene assigned.
- S-6-Hydroxywarfarin Glucuronate [extracellular space] <-> S-6-Hydroxywarfarin Glucuronate [periplasm]. S-6-Hydroxywarfarin Glucuronate diffusion extracellular to periplasm, no gene assigned.
- S-6-Hydroxywarfarin Glucuronate [periplasm] + proton [periplasm] -> S-6-Hydroxywarfarin Glucuronate [cytosol] + proton [cytosol]. Glucuronate transport in via proton symport S-6-Hydroxywarfarin Glucuronate, periplasmatic, no gene assigned.
- S-6-Hydroxywarfarin [cytosol] -> S-6-Hydroxywarfarin [periplasm]. beta-glucuronidase reaction product export S-6-Hydroxywarfarin, periplasmatic, no gene assigned.
- S-6-Hydroxywarfarin [extracellular space] <-> S-6-Hydroxywarfarin [periplasm]. S-6-Hydroxywarfarin diffusion extracellular to periplasm, no gene assigned.
- D-Tagaturonate [extracellular space] <-> D-Tagaturonate [periplasm]. D-Tagaturonate diffusion extracellular to periplasm, no gene assigned.
- ATP [cytosol] + Water [cytosol] + D-Tagaturonate [periplasm] -> ADP [cytosol] + proton [cytosol] + hydrogenphosphate [cytosol] + D-Tagaturonate [cytosol]. D-Tagaturonate transport via ABC system, periplasmatic, no gene assigned.
- N-(2-Methyl-3-Chlorophenyl)-Anthranilic Acid [extracellular space] <-> N-(2-Methyl-3-Chlorophenyl)-Anthranilic Acid [periplasm]. N-(2-Methyl-3-Chlorophenyl)-Anthranilic Acid diffusion extracellular to periplasm, no gene assigned.
- proton [periplasm] + N-(2-Methyl-3-Chlorophenyl)-Anthranilic Acid [periplasm] -> proton [cytosol] + N-(2-Methyl-3-Chlorophenyl)-Anthranilic Acid [cytosol]. Glucuronate transport in via proton symport N-(2-Methyl-3-Chlorophenyl)-Anthranilic Acid, periplasmatic, no gene assigned.
- Taurine [extracellular space] <-> Taurine [periplasm]. Taurine diffusion extracellular to periplasm, no gene assigned.
- ATP [cytosol] + Water [cytosol] + Taurine [periplasm] -> ADP [cytosol] + proton [cytosol] + hydrogenphosphate [cytosol] + Taurine [cytosol]. taurine transport via ABC system, periplasmatic (EC 3.6.3.36), no gene assigned.
- taurocholate [extracellular space] <-> taurocholate [periplasm]. Taurocholate diffusion extracellular to periplasm, no gene assigned.
- taurochenodeoxycholate [extracellular space] <-> taurochenodeoxycholate [periplasm]. taurochenodeoxycholate diffusion extracellular to periplasm, no gene assigned.
- Taurodeoxycholic acid [extracellular space] <-> Taurodeoxycholic acid [periplasm]. Taurodeoxycholic acid diffusion extracellular to periplasm, no gene assigned.
- Troglitazone Glucuronide [extracellular space] <-> Troglitazone Glucuronide [periplasm]. Troglitazone Glucuronide diffusion extracellular to periplasm, no gene assigned.
- proton [periplasm] + Troglitazone Glucuronide [periplasm] -> proton [cytosol] + Troglitazone Glucuronide [cytosol]. Glucuronate transport in via proton symport Troglitazone Glucuronide, periplasmatic, no gene assigned.
- Troglitazone [cytosol] -> Troglitazone [periplasm]. beta-glucuronidase reaction product export Troglitazone, periplasmatic, no gene assigned.
- Troglitazone [extracellular space] <-> Troglitazone [periplasm]. Troglitazone diffusion extracellular to periplasm, no gene assigned.
- 5,6,7,8-Tetrahydrofolate [cytosol] -> 5,6,7,8-Tetrahydrofolate [periplasm]. Tetrahydrofolate secretion, periplasmatic, no gene assigned.
- 5,6,7,8-Tetrahydrofolate [extracellular space] <-> 5,6,7,8-Tetrahydrofolate [periplasm]. 5,6,7,8-Tetrahydrofolate diffusion extracellular to periplasm, no gene assigned.
- Thiamin [extracellular space] <-> Thiamin [periplasm]. Thiamin diffusion extracellular to periplasm, no gene assigned.
- ATP [cytosol] + Water [cytosol] + Thiamin [periplasm] -> ADP [cytosol] + proton [cytosol] + hydrogenphosphate [cytosol] + Thiamin [cytosol]. thiamine transport via ABC system, periplasmatic, no gene assigned.
- Thiamin [cytosol] -> Thiamin [periplasm]. Thiamine export via diffusion, periplasmatic, no gene assigned.
- L-threonine [extracellular space] <-> L-threonine [periplasm]. L-threonine diffusion extracellular to periplasm, no gene assigned.
- proton [periplasm] + L-threonine [periplasm] <-> proton [cytosol] + L-threonine [cytosol]. L-threonine reversible transport via proton symport, periplasmatic, no gene assigned.
- thiomethyl-sulphoxide-conjugate-acetaminophen [cytosol] -> thiomethyl-sulphoxide-conjugate-acetaminophen [periplasm]. beta-glucuronidase reaction product export thiomethyl-sulphoxide-conjugate-acetaminophen, periplasmatic, no gene assigned.
- thiomethyl-sulphoxide-conjugate-acetaminophen [extracellular space] <-> thiomethyl-sulphoxide-conjugate-acetaminophen [periplasm]. thiomethyl-sulphoxide-conjugate-acetaminophen diffusion extracellular to periplasm, no gene assigned.
- Thymidine [extracellular space] <-> Thymidine [periplasm]. Thymidine diffusion extracellular to periplasm, no gene assigned.
- proton [periplasm] + Thymidine [periplasm] <-> proton [cytosol] + Thymidine [cytosol]. Thymidine Transport in via Proton Symport Reversible, periplasmatic, no gene assigned.
- Sodium [periplasm] + Thymidine [periplasm] -> Sodium [cytosol] + Thymidine [cytosol]. Thymidine Transport in via Sodium Symport, periplasmatic, no gene assigned.
- Tolfenamic Acid 1A [cytosol] -> Tolfenamic Acid 1A [periplasm]. beta-glucuronidase reaction product export Tolfenamic Acid 1A, periplasmatic, no gene assigned.
- Tolfenamic Acid 1A [extracellular space] <-> Tolfenamic Acid 1A [periplasm]. Tolfenamic Acid 1A diffusion extracellular to periplasm, no gene assigned.
- Tolfenamic Acid 1B [cytosol] -> Tolfenamic Acid 1B [periplasm]. beta-glucuronidase reaction product export Tolfenamic Acid 1B, periplasmatic, no gene assigned.
- Tolfenamic Acid 1B [extracellular space] <-> Tolfenamic Acid 1B [periplasm]. Tolfenamic Acid 1B diffusion extracellular to periplasm, no gene assigned.
- Tolfenamic Acid 1X [cytosol] -> Tolfenamic Acid 1X [periplasm]. beta-glucuronidase reaction product export Tolfenamic Acid 1X, periplasmatic, no gene assigned.
- Tolfenamic Acid 1X [extracellular space] <-> Tolfenamic Acid 1X [periplasm]. Tolfenamic Acid 1X diffusion extracellular to periplasm, no gene assigned.
- Tolfenamic Acid 2A [cytosol] -> Tolfenamic Acid 2A [periplasm]. beta-glucuronidase reaction product export Tolfenamic Acid 2A, periplasmatic, no gene assigned.
- Tolfenamic Acid 2A [extracellular space] <-> Tolfenamic Acid 2A [periplasm]. Tolfenamic Acid 2A diffusion extracellular to periplasm, no gene assigned.
- Tolfenamic Acid 2 [cytosol] -> Tolfenamic Acid 2 [periplasm]. beta-glucuronidase reaction product export Tolfenamic Acid 2, periplasmatic, no gene assigned.
- Tolfenamic Acid 2 [extracellular space] <-> Tolfenamic Acid 2 [periplasm]. Tolfenamic Acid 2 diffusion extracellular to periplasm, no gene assigned.
- Tolfenamic Acid 3 [cytosol] -> Tolfenamic Acid 3 [periplasm]. beta-glucuronidase reaction product export Tolfenamic Acid 3, periplasmatic, no gene assigned.
- Tolfenamic Acid 3 [extracellular space] <-> Tolfenamic Acid 3 [periplasm]. Tolfenamic Acid 3 diffusion extracellular to periplasm, no gene assigned.
- Tolfenamic Acid 4 [cytosol] -> Tolfenamic Acid 4 [periplasm]. beta-glucuronidase reaction product export Tolfenamic Acid 4, periplasmatic, no gene assigned.
- Tolfenamic Acid 4 [extracellular space] <-> Tolfenamic Acid 4 [periplasm]. Tolfenamic Acid 4 diffusion extracellular to periplasm, no gene assigned.
- N-(2-Hydroxymethyl-3-Chlorophenyl)-Anthranilic Acid [extracellular space] <-> N-(2-Hydroxymethyl-3-Chlorophenyl)-Anthranilic Acid [periplasm]. N-(2-Hydroxymethyl-3-Chlorophenyl)-Anthranilic Acid  diffusion extracellular to periplasm, no gene assigned.
- proton [periplasm] + N-(2-Hydroxymethyl-3-Chlorophenyl)-Anthranilic Acid [periplasm] -> proton [cytosol] + N-(2-Hydroxymethyl-3-Chlorophenyl)-Anthranilic Acid [cytosol]. Glucuronate transport in via proton symport N-(2-Hydroxymethyl-3-Chlorophenyl)-Anthranilic Acid, periplasmatic, no gene assigned.
- N-(2-Hydroxymethyl-3-Chloro-4-Hydroxyphenyl)-Anthranilic Acid [extracellular space] <-> N-(2-Hydroxymethyl-3-Chloro-4-Hydroxyphenyl)-Anthranilic Acid [periplasm]. N-(2-Hydroxymethyl-3-Chloro-4-Hydroxyphenyl)-Anthranilic Acid  diffusion extracellular to periplasm, no gene assigned.
- proton [periplasm] + N-(2-Hydroxymethyl-3-Chloro-4-Hydroxyphenyl)-Anthranilic Acid [periplasm] -> proton [cytosol] + N-(2-Hydroxymethyl-3-Chloro-4-Hydroxyphenyl)-Anthranilic Acid [cytosol]. Glucuronate transport in via proton symport N-(2-Hydroxymethyl-3-Chloro-4-Hydroxyphenyl)-Anthranilic Acid, periplasmatic, no gene assigned.
- N-(2-Formyl-3-Chlorophenyl) Anthranilic Acid [extracellular space] <-> N-(2-Formyl-3-Chlorophenyl) Anthranilic Acid [periplasm]. N-(2-Formyl-3-Chlorophenyl) Anthranilic Acid  diffusion extracellular to periplasm, no gene assigned.
- proton [periplasm] + N-(2-Formyl-3-Chlorophenyl) Anthranilic Acid [periplasm] -> proton [cytosol] + N-(2-Formyl-3-Chlorophenyl) Anthranilic Acid [cytosol]. Glucuronate transport in via proton symport N-(2-Formyl-3-Chlorophenyl) Anthranilic Acid, periplasmatic, no gene assigned.
- Tolfenamic Acid M4A [extracellular space] <-> Tolfenamic Acid M4A [periplasm]. Tolfenamic Acid M4A diffusion extracellular to periplasm, no gene assigned.
- proton [periplasm] + Tolfenamic Acid M4A [periplasm] -> proton [cytosol] + Tolfenamic Acid M4A [cytosol]. Glucuronate transport in via proton symport Tolfenamic Acid M4A, periplasmatic, no gene assigned.
- N-(2-Methyl-3- Chloro-4-Hydroxyphenyl)-Anthranilic Acid [extracellular space] <-> N-(2-Methyl-3- Chloro-4-Hydroxyphenyl)-Anthranilic Acid [periplasm]. N-(2-Methyl-3- Chloro-4-Hydroxyphenyl)-Anthranilic Acid  diffusion extracellular to periplasm, no gene assigned.
- proton [periplasm] + N-(2-Methyl-3- Chloro-4-Hydroxyphenyl)-Anthranilic Acid [periplasm] -> proton [cytosol] + N-(2-Methyl-3- Chloro-4-Hydroxyphenyl)-Anthranilic Acid [cytosol]. Glucuronate transport in via proton symport N-(2-Methyl-3- Chloro-4-Hydroxyphenyl)-Anthranilic Acid, periplasmatic, no gene assigned.
- Tolfenamic Acid M5A [extracellular space] <-> Tolfenamic Acid M5A [periplasm]. Tolfenamic Acid M5A diffusion extracellular to periplasm, no gene assigned.
- proton [periplasm] + Tolfenamic Acid M5A [periplasm] -> proton [cytosol] + Tolfenamic Acid M5A [cytosol]. Glucuronate transport in via proton symport Tolfenamic Acid M5A, periplasmatic, no gene assigned.
- Tolfenamic Acid M5B [extracellular space] <-> Tolfenamic Acid M5B [periplasm]. Tolfenamic Acid M5B diffusion extracellular to periplasm, no gene assigned.
- proton [periplasm] + Tolfenamic Acid M5B [periplasm] -> proton [cytosol] + Tolfenamic Acid M5B [cytosol]. Glucuronate transport in via proton symport Tolfenamic Acid M5B, periplasmatic, no gene assigned.
- N-(2-Methyl-3-Chloro-5-Hydroxyphenyl)-Anthranilic Acid [extracellular space] <-> N-(2-Methyl-3-Chloro-5-Hydroxyphenyl)-Anthranilic Acid [periplasm]. N-(2-Methyl-3-Chloro-5-Hydroxyphenyl)-Anthranilic Acid  diffusion extracellular to periplasm, no gene assigned.
- proton [periplasm] + N-(2-Methyl-3-Chloro-5-Hydroxyphenyl)-Anthranilic Acid [periplasm] -> proton [cytosol] + N-(2-Methyl-3-Chloro-5-Hydroxyphenyl)-Anthranilic Acid [cytosol]. Glucuronate transport in via proton symport N-(2-Methyl-3-Chloro-5-Hydroxyphenyl)-Anthranilic Acid, periplasmatic, no gene assigned.
- N-(2-Methyl-3-Chloro-5-Hydroxyphenyl)-Anthranilic Acid [cytosol] -> N-(2-Methyl-3-Chloro-5-Hydroxyphenyl)-Anthranilic Acid [periplasm]. beta-glucuronidase reaction product export N-(2-Methyl-3-Chloro-5-Hydroxyphenyl)-Anthranilic Acid, periplasmatic, no gene assigned.
- N-(2-Carboxy-3-Chlorophenyl)-Anthranilic Acid [extracellular space] <-> N-(2-Carboxy-3-Chlorophenyl)-Anthranilic Acid [periplasm]. N-(2-Carboxy-3-Chlorophenyl)-Anthranilic Acid  diffusion extracellular to periplasm, no gene assigned.
- proton [periplasm] + N-(2-Carboxy-3-Chlorophenyl)-Anthranilic Acid [periplasm] -> proton [cytosol] + N-(2-Carboxy-3-Chlorophenyl)-Anthranilic Acid [cytosol]. Glucuronate transport in via proton symport N-(2-Carboxy-3-Chlorophenyl)-Anthranilic Acid, periplasmatic, no gene assigned.
- N-(2-Methyl-3-Chloro-4-Metoxyphenyl)-Anthranilic Acid [extracellular space] <-> N-(2-Methyl-3-Chloro-4-Metoxyphenyl)-Anthranilic Acid [periplasm]. N-(2-Methyl-3-Chloro-4-Metoxyphenyl)-Anthranilic Acid  diffusion extracellular to periplasm, no gene assigned.
- proton [periplasm] + N-(2-Methyl-3-Chloro-4-Metoxyphenyl)-Anthranilic Acid [periplasm] -> proton [cytosol] + N-(2-Methyl-3-Chloro-4-Metoxyphenyl)-Anthranilic Acid [cytosol]. Glucuronate transport in via proton symport N-(2-Methyl-3-Chloro-4-Metoxyphenyl)-Anthranilic Acid, periplasmatic, no gene assigned.
- Tolfenamic Acid [cytosol] -> Tolfenamic Acid [periplasm]. beta-glucuronidase reaction product export Tolfenamic Acid, periplasmatic, no gene assigned.
- Tolfenamic Acid [extracellular space] <-> Tolfenamic Acid [periplasm]. Tolfenamic Acid diffusion extracellular to periplasm, no gene assigned.
- Telmisartan Glucuronide [extracellular space] <-> Telmisartan Glucuronide [periplasm]. Telmisartan Glucuronide diffusion extracellular to periplasm, no gene assigned.
- proton [periplasm] + Telmisartan Glucuronide [periplasm] -> proton [cytosol] + Telmisartan Glucuronide [cytosol]. Glucuronate transport in via proton symport Telmisartan Glucuronide, periplasmatic, no gene assigned.
- Telmisartan [cytosol] -> Telmisartan [periplasm]. beta-glucuronidase reaction product export Telmisartan, periplasmatic, no gene assigned.
- Telmisartan [extracellular space] <-> Telmisartan [periplasm]. Telmisartan diffusion extracellular to periplasm, no gene assigned.
- thiomethyl-conjugate-acetaminophen [cytosol] -> thiomethyl-conjugate-acetaminophen [periplasm]. beta-glucuronidase reaction product export thiomethyl-conjugate-acetaminophen, periplasmatic, no gene assigned.
- thiomethyl-conjugate-acetaminophen [extracellular space] <-> thiomethyl-conjugate-acetaminophen [periplasm]. thiomethyl-conjugate-acetaminophen diffusion extracellular to periplasm, no gene assigned.
- Trimethylamine N-oxide [extracellular space] <-> Trimethylamine N-oxide [periplasm]. Trimethylamine N-oxide diffusion extracellular to periplasm, no gene assigned.
- trimethylamine [extracellular space] <-> trimethylamine [periplasm]. trimethylamine diffusion extracellular to periplasm, no gene assigned.
- Tolcapone N-Acetyl Amino Glucuronide [extracellular space] <-> Tolcapone N-Acetyl Amino Glucuronide [periplasm]. Tolcapone N-Acetyl Amino Glucuronide diffusion extracellular to periplasm, no gene assigned.
- proton [periplasm] + Tolcapone N-Acetyl Amino Glucuronide [periplasm] -> proton [cytosol] + Tolcapone N-Acetyl Amino Glucuronide [cytosol]. Glucuronate transport in via proton symport Tolcapone N-Acetyl Amino Glucuronide, periplasmatic, no gene assigned.
- Tolcapone N-Acetyl Amino Metabolite [cytosol] -> Tolcapone N-Acetyl Amino Metabolite [periplasm]. beta-glucuronidase reaction product export Tolcapone N-Acetyl Amino Metabolite, periplasmatic, no gene assigned.
- Tolcapone N-Acetyl Amino Metabolite [extracellular space] <-> Tolcapone N-Acetyl Amino Metabolite [periplasm]. Tolcapone N-Acetyl Amino Metabolite diffusion extracellular to periplasm, no gene assigned.
- Tolcapone Amine Glucuronide [extracellular space] <-> Tolcapone Amine Glucuronide [periplasm]. Tolcapone Amine Glucuronide diffusion extracellular to periplasm, no gene assigned.
- proton [periplasm] + Tolcapone Amine Glucuronide [periplasm] -> proton [cytosol] + Tolcapone Amine Glucuronide [cytosol]. Glucuronate transport in via proton symport Tolcapone Amine Glucuronide, periplasmatic, no gene assigned.
- Tolcapone Amine Derivative [cytosol] -> Tolcapone Amine Derivative [periplasm]. beta-glucuronidase reaction product export Tolcapone Amine Derivative, periplasmatic, no gene assigned.
- Tolcapone Amine Derivative [extracellular space] <-> Tolcapone Amine Derivative [periplasm]. Tolcapone Amine Derivative diffusion extracellular to periplasm, no gene assigned.
- Tolcapone 3-Beta-D-Glucuronide [extracellular space] <-> Tolcapone 3-Beta-D-Glucuronide [periplasm]. Tolcapone 3-Beta-D-Glucuronide diffusion extracellular to periplasm, no gene assigned.
- proton [periplasm] + Tolcapone 3-Beta-D-Glucuronide [periplasm] -> proton [cytosol] + Tolcapone 3-Beta-D-Glucuronide [cytosol]. Glucuronate transport in via proton symport Tolcapone 3-Beta-D-Glucuronide, periplasmatic, no gene assigned.
- Tolcapone [cytosol] -> Tolcapone [periplasm]. beta-glucuronidase reaction product export Tolcapone?Ñ?è, periplasmatic, no gene assigned.
- Tolcapone [extracellular space] <-> Tolcapone [periplasm]. Tolcapone?Ñ?è diffusion extracellular to periplasm, no gene assigned.
- Tempol Hydroxylamine [cytosol] -> Tempol Hydroxylamine [periplasm]. beta-glucuronidase reaction product export Tempol Hydroxylamine, periplasmatic, no gene assigned.
- Tempol Hydroxylamine [extracellular space] <-> Tempol Hydroxylamine [periplasm]. Tempol Hydroxylamine diffusion extracellular to periplasm, no gene assigned.
- Tempol 1-O-Glucuronide And 4-O-Glucoside [extracellular space] <-> Tempol 1-O-Glucuronide And 4-O-Glucoside [periplasm]. Tempol 1-O-Glucuronide And 4-O-Glucoside diffusion extracellular to periplasm, no gene assigned.
- proton [periplasm] + Tempol 1-O-Glucuronide And 4-O-Glucoside [periplasm] -> proton [cytosol] + Tempol 1-O-Glucuronide And 4-O-Glucoside [cytosol]. Glucuronate transport in via proton symport Tempol 1-O-Glucuronide And 4-O-Glucoside, periplasmatic, no gene assigned.
- Tempol 4-O-Glucuronide [extracellular space] <-> Tempol 4-O-Glucuronide [periplasm]. Tempol 4-O-Glucuronide diffusion extracellular to periplasm, no gene assigned.
- proton [periplasm] + Tempol 4-O-Glucuronide [periplasm] -> proton [cytosol] + Tempol 4-O-Glucuronide [cytosol]. Glucuronate transport in via proton symport Tempol 4-O-Glucuronide, periplasmatic, no gene assigned.
- Tempol 4-O-Glucoside [cytosol] -> Tempol 4-O-Glucoside [periplasm]. beta-glucuronidase reaction product export Tempol 4-O-Glucoside, periplasmatic, no gene assigned.
- Tempol 4-O-Glucoside [extracellular space] <-> Tempol 4-O-Glucoside [periplasm]. Tempol 4-O-Glucoside diffusion extracellular to periplasm, no gene assigned.
- Trehalose [extracellular space] <-> Trehalose [periplasm]. Trehalose diffusion extracellular to periplasm, no gene assigned.
- Phosphoenolpyruvate [cytosol] + Trehalose [periplasm] -> Pyruvate [cytosol] + alpha,alpha-Trehalose 6-phosphate [cytosol]. trehalose transport via PEP:Pyr PTS, periplasmatic (EC 2.7.1.69), no gene assigned.
- L-tryptophan [extracellular space] <-> L-tryptophan [periplasm]. L-tryptophan diffusion extracellular to periplasm, no gene assigned.
- proton [periplasm] + L-tryptophan [periplasm] <-> proton [cytosol] + L-tryptophan [cytosol]. L-tryptophan reversible transport via proton symport, periplasmatic, no gene assigned.
- thiomethyl-sulphoxide-acetaminophen-glucuronide [extracellular space] <-> thiomethyl-sulphoxide-acetaminophen-glucuronide [periplasm]. thiomethyl-sulphoxide-acetaminophen-glucuronide diffusion extracellular to periplasm, no gene assigned.
- proton [periplasm] + thiomethyl-sulphoxide-acetaminophen-glucuronide [periplasm] -> proton [cytosol] + thiomethyl-sulphoxide-acetaminophen-glucuronide [cytosol]. Glucuronate transport in via proton symport thiomethyl-sulphoxide-acetaminophen-glucuronide, periplasmatic, no gene assigned.
- thiosulfate(2-) [extracellular space] <-> thiosulfate(2-) [periplasm]. thiosulfate(2-) diffusion extracellular to periplasm, no gene assigned.
- ATP [cytosol] + Water [cytosol] + thiosulfate(2-) [periplasm] -> ADP [cytosol] + proton [cytosol] + hydrogenphosphate [cytosol] + thiosulfate(2-) [cytosol]. thiosulfate transport via ABC system, periplasmatic (EC 3.6.3.25), no gene assigned.
- tetradecanoate (n-C14:0) [extracellular space] <-> tetradecanoate (n-C14:0) [periplasm]. tetradecanoate (n-C14:0) diffusion extracellular to periplasm, no gene assigned.
- proton [periplasm] + tetradecanoate (n-C14:0) [periplasm] -> proton [cytosol] + tetradecanoate (n-C14:0) [cytosol]. Tetradecanoate transport via proton symport, periplasmatic, no gene assigned.
- L-tyrosine [extracellular space] <-> L-tyrosine [periplasm]. L-tyrosine diffusion extracellular to periplasm, no gene assigned.
- proton [periplasm] + L-tyrosine [periplasm] <-> proton [cytosol] + L-tyrosine [cytosol]. L-tyrosine reversible transport via proton symport, periplasmatic, no gene assigned.
- uracil [extracellular space] <-> uracil [periplasm]. uracil diffusion extracellular to periplasm, no gene assigned.
- proton [periplasm] + uracil [periplasm] -> proton [cytosol] + uracil [cytosol]. uracil transport in via proton symport, periplasmatic, no gene assigned.
- Uridine [extracellular space] <-> Uridine [periplasm]. Uridine diffusion extracellular to periplasm, no gene assigned.
- proton [periplasm] + Uridine [periplasm] <-> proton [cytosol] + Uridine [cytosol]. Uridine Transport in via Proton Symport Reversible, periplasmatic, no gene assigned.
- Sodium [periplasm] + Uridine [periplasm] -> Sodium [cytosol] + Uridine [cytosol]. Uridine Transport in via Sodium Symport, periplasmatic, no gene assigned.
- L-valine [extracellular space] <-> L-valine [periplasm]. L-valine diffusion extracellular to periplasm, no gene assigned.
- ATP [cytosol] + Water [cytosol] + L-valine [periplasm] -> ADP [cytosol] + proton [cytosol] + hydrogenphosphate [cytosol] + L-valine [cytosol]. L-valine transport via ABC system, periplasmatic, no gene assigned.
- proton [periplasm] + L-valine [periplasm] <-> proton [cytosol] + L-valine [cytosol]. L-valine reversible transport via proton symport, periplasmatic, no gene assigned.
- Xanthine [extracellular space] <-> Xanthine [periplasm]. Xanthine diffusion extracellular to periplasm, no gene assigned.
- proton [periplasm] + Xanthine [periplasm] -> proton [cytosol] + Xanthine [cytosol]. xanthine transport in via proton symport, periplasmatic, no gene assigned.
- xanthosine [extracellular space] <-> xanthosine [periplasm]. xanthosine diffusion extracellular to periplasm, no gene assigned.
- proton [periplasm] + xanthosine [periplasm] <-> proton [cytosol] + xanthosine [cytosol]. Xanthosine transport via proton symport (periplasm), periplasmatic, no gene assigned.
- aldehydo-D-xylose [extracellular space] <-> aldehydo-D-xylose [periplasm]. aldehydo-D-xylose diffusion extracellular to periplasm, no gene assigned.
- ATP [cytosol] + Water [cytosol] + aldehydo-D-xylose [periplasm] -> ADP [cytosol] + proton [cytosol] + hydrogenphosphate [cytosol] + aldehydo-D-xylose [cytosol]. D-xylose transport via ABC system, periplasmatic, no gene assigned.
- aldehydo-D-xylose [periplasm] <-> aldehydo-D-xylose [cytosol]. D-Xylose Reversible Transport, periplasmatic, no gene assigned.
- Zinc [extracellular space] <-> Zinc [periplasm]. Zinc diffusion extracellular to periplasm, no gene assigned.
- ATP [cytosol] + Water [cytosol] + Zinc [periplasm] -> ADP [cytosol] + proton [cytosol] + hydrogenphosphate [cytosol] + Zinc [cytosol]. zinc transport via ABC system, periplasmatic (EC 3.6.3.5), no gene assigned.